One subsystem of 2702.337 (emmamglass/bacterialvaginosis_interactions), a genome-scale metabolic model of Gardnerella vaginalis: 12 reactions and 12 genes.
The model file names no subsystems; reactions are grouped by the subsystem or pathway that their identifiers have in BiGG, VMH, KEGG or MetaCyc, so a group may be only a fragment of its pathway.
The model names genes by KEGG entries, such as rsq:Rsph17025_3177. These are probably homologs, not this organism's own genes.

1. R09800, EC 3.5.4.44
   Ectoine + H2O <=> (2S)-2-acetamido-4-aminobutanoate  (cytosol)
   Genes: rsq:Rsph17025_3177

2. L-O-Phosphoserine phosphohydrolase, EC 3.1.3.3
   phosphoserine + H2O => Phosphate + L-Serine  (cytosol)
   Genes: gvg:HMPREF0421_20795

3. L-Serine Ammonia-Lyase, EC 4.2.1.13, 4.3.1.17, 4.3.1.19
   L-Serine => NH3 + Pyruvate  (cytosol)
   Genes: gvh:HMPREF9231_1100

4. Threonine Aldolase, EC 2.1.2.1
   L-Serine + Tetrahydrofolate <=> H2O + Glycine + 5-10-Methylenetetrahydrofolate  (cytosol)

5. L-Serine Hydro-Lyase [Adding 1-C-(Indol-3-Yl)Glycerol 3-Phosphate; L-Tryptophan And Glyceraldehyde-3-Phosphate-Forming], EC 4.2.1.20
   L-Serine + Indoleglycerol phosphate <=> L-Tryptophan + H2O + Glyceraldehyde3-phosphate  (cytosol)

6. ATP:L-homoserine O-phosphotransferase, EC 2.7.1.39
   L-Homoserine + ATP => O-Phospho-L-homoserine + ADP + H+  (cytosol)
   Genes: gvh:HMPREF9231_1047 or gvg:HMPREF0421_20316

7. O-Phospho-L-homoserine phospho-lyase (adding water), EC 4.2.3.1, 4.2.99.2
   H2O + O-Phospho-L-homoserine => L-Threonine + Phosphate  (cytosol)
   Genes: gvh:HMPREF9231_0704

8. Homoserine Dehydrogenase, EC 1.1.1.3
   NAD + L-Homoserine <=> NADH + H+ + L-Aspartate4-semialdehyde  (cytosol)
   Genes: gvh:HMPREF9231_1241

9. Aspartate-Semialdehyde Dehydrogenase, EC 1.2.1.11
   NADPH + H+ + 4-Phospho-L-aspartate <=> NADP + Phosphate + L-Aspartate4-semialdehyde  (cytosol)
   Genes: kci:CKCE_0405 or gvg:HMPREF0421_20040

10. Homoserine Dehydrogenase, EC 1.1.1.3
   NADP + L-Homoserine <=> NADPH + H+ + L-Aspartate4-semialdehyde  (cytosol)
   Genes: gvh:HMPREF9231_1241

11. Creatine amidinohydrolase, EC 3.5.3.3
   Creatine + H2O => Urea + Sarcosine  (cytosol)
   Genes: bph:Bphy_6284

12. Aspartate Kinase, EC 2.7.2.4
   ATP + L-Aspartate <=> ADP + 4-Phospho-L-aspartate  (cytosol)
   Genes: blo:BL0493 or gvg:HMPREF0421_20042

Subsystem: Glycine, serine and threonine metabolism